filtered-Reactions.tbl (DriesClose/Validation-PaRMMoSaHN): adenosine deoxyribonucleotides de novo biosynthesis
Organism: an organism or community that the file does not name
5 reactions and 2 genes.

1. 2'-Deoxyadenosine 5'-diphosphate:oxidized-thioredoxin 2'-oxidoreductase (rxn05231_c0), EC 1.17.4.1
   ADP + trdrd -> H2O + dADP + trdox  (cytosol)
   Genes: KDHFCO_08005 and KDHFCO_08010

2. 2'-Deoxyribonucleoside diphosphate:oxidized-thioredoxin 2'-oxidoreductase (rxn06641_c0), EC 1.17.4.1
   H2O + trdox + 2'-Deoxyribonucleoside diphosphate <-> trdrd + Ribonucleoside diphosphate  (cytosol)
   Genes: KDHFCO_08005 and KDHFCO_08010

3. 2'-Deoxyguanosine 5'-diphosphate:oxidized-thioredoxin 2'-oxidoreductase (rxn05233_c0), EC 1.17.4.1
   GDP + trdrd -> H2O + dGDP + trdox  (cytosol)
   Genes: KDHFCO_08005 and KDHFCO_08010

4. 2'-Deoxyuridine 5'-diphosphate:oxidized-thioredoxin 2'-oxidoreductase (rxn06075_c0), EC 1.17.4.1
   UDP + trdrd -> H2O + dUDP + trdox  (cytosol)
   Genes: KDHFCO_08005 and KDHFCO_08010

5. 2'-Deoxycytidine diphosphate:oxidized-thioredoxin 2'-oxidoreductase (rxn06076_c0), EC 1.17.4.1
   CDP + trdrd -> H2O + dCDP + trdox  (cytosol)
   Genes: KDHFCO_08005 and KDHFCO_08010